One subsystem of Lactobacillus plantarum strain K35 (Tjmoutinho/Lactobacillus), a genome-scale metabolic model of Lactiplantibacillus plantarum: 6 reactions and 1 gene.
The model file names no subsystems; reactions are grouped by the subsystem or pathway that their identifiers have in BiGG, VMH, KEGG or MetaCyc, so a group may be only a fragment of its pathway.

1. hydroxycinnamoyl-CoA:anthocyanidin 3,5-diglucoside 5-O-glucoside-6'''-O-hydroxycinnamoyltransferase, EC 2.3.1.153
   4-Coumaroyl-CoA + Pelargonin <-> CoA + Pelargonidin 3-O-beta-D-glucoside 5-O-(6-coumaroyl-beta-D-glucoside)  (cytosol)
   Genes: 1590_._326_._peg_._1155

2. hydroxycinnamoyl-CoA:anthocyanidin 3,5-diglucoside 5-O-glucoside-6'''-O-hydroxycinnamoyltransferase, EC 2.3.1.153
   Caffeoyl-CoA + Cyanin <-> CoA + Cyanidin 3-glucoside 5-caffeoylglucoside  (cytosol)
   Genes: 1590_._326_._peg_._1155

3. hydroxycinnamoyl-CoA:anthocyanidin 3,5-diglucoside 5-O-glucoside-6'''-O-hydroxycinnamoyltransferase, EC 2.3.1.153
   Caffeoyl-CoA + Delphin <-> CoA + Delphinidin 3-glucoside 5-caffoyl-glucoside  (cytosol)
   Genes: 1590_._326_._peg_._1155

4. hydroxycinnamoyl-CoA:anthocyanidin 3,5-diglucoside 5-O-glucoside-6'''-O-hydroxycinnamoyltransferase, EC 2.3.1.153
   4-Coumaroyl-CoA + Delphin <-> CoA + Delphinidin 3-O-beta-D-glucoside 5-O-(6-coumaroyl-beta-D-glucoside)  (cytosol)
   Genes: 1590_._326_._peg_._1155

5. hydroxycinnamoyl-CoA:anthocyanidin 3,5-diglucoside 5-O-glucoside-6'''-O-hydroxycinnamoyltransferase, EC 2.3.1.153
   Caffeoyl-CoA + Pelargonin <-> CoA + Pelargonidin 3-glucoside 5-caffeoylglucoside  (cytosol)
   Genes: 1590_._326_._peg_._1155

6. hydroxycinnamoyl-CoA:anthocyanidin 3,5-diglucoside 5-O-glucoside-6'''-O-hydroxycinnamoyltransferase, EC 2.3.1.153
   4-Coumaroyl-CoA + Cyanin <-> CoA + Cyanidin 3-O-beta-D-glucoside 5-O-(6-coumaroyl-beta-D-glucoside)  (cytosol)
   Genes: 1590_._326_._peg_._1155

Subsystem: Anthocyanin biosynthesis